One subsystem of Model Exported from COBRA Toolbox (hongzhonglu/yeast_GEM_multi_omics_analysis), a genome-scale metabolic model of Saccharomyces cerevisiae S288C: 12 reactions and 6 genes.

reaction | equation | compartment | EC | gene rule | PMID
3-dehydrosphinganine reductase | 3-ketosphinganine + H+ + NADPH -> NADP(+) + sphinganine | cytoplasm | - | TSC10 [YBR265W] | -
ceramide-1 hydroxylase (24C) | ceramide-1 (C24) + H+ + NADPH + oxygen -> ceramide-2' (C24) + H2O + NADP(+) | cytoplasm | - | SCS7 [YMR272C] | -
ceramide-1 hydroxylase (26C) | ceramide-1 (C26) + H+ + NADPH + oxygen -> ceramide-2' (C26) + H2O + NADP(+) | cytoplasm | - | SCS7 [YMR272C] | -
ceramide-3 synthase (26C) | ceramide-2 (C26) + H+ + NADPH + oxygen -> ceramide-3 (C26) + H2O + NADP(+) | cytoplasm | - | SCS7 [YMR272C] | -
ceramide-4 synthase (26C) | ceramide-3 (C26) + H+ + NADPH + oxygen -> ceramide-4 (C26) + H2O + NADP(+) | cytoplasm | - | SCS7 [YMR272C] | -
sphingoid base-phosphate phosphatase (phytosphingosine 1-phosphate) | H2O + phytosphingosine 1-phosphate -> phosphate + phytosphingosine | cytoplasm | - | LCB3 [YJL134W] or YSR3 [YKR053C] | -
phytoceramidase | lignoceric acid + phytosphingosine -> ceramide-2 (C24) + H2O | cytoplasm | - | YPC1 [YBR183W] | -
ceramide-3 synthase (24C) | ceramide-2 (C24) + H+ + NADPH + oxygen -> ceramide-3 (C24) + H2O + NADP(+) | cytoplasm | - | SCS7 [YMR272C] | -
ceramide-4 synthase (24C) | ceramide-3 (C24) + H+ + NADPH + oxygen -> ceramide-4 (C24) + H2O + NADP(+) | cytoplasm | - | SCS7 [YMR272C] | -
sphingoid base-phosphate phosphatase (sphinganine 1-phosphatase) | H2O + sphinganine 1-phosphate -> phosphate + sphinganine | cytoplasm | - | LCB3 [YJL134W] or YSR3 [YKR053C] | -
2-Propyn-1-al:NAD+ oxidoreductase | H2O + NAD + 2-Propynal <-> 2 H+ + NADH + Propynoate | cytoplasm | - | HFD1 [YMR110C] | -
3alpha,7alpha-Dihydroxy-5beta-cholestan-26-al:NAD+ oxidoreductase | H2O + NAD + 3alpha,7alpha-Dihydroxy-5beta-cholestan-26-al <-> 2 H+ + NADH + 3alpha,7alpha-Dihydroxy-5beta-cholestanate | cytoplasm | - | HFD1 [YMR110C] | -

Subsystem: Sphingolipid metabolism